AGORA2 Helicobacter pylori Hp H 16, a genome-scale metabolic model of Helicobacter pylori Hp H 16: subsystems with one or two reactions
Reactions are grouped by the subsystem they have in other AGORA2 strains.

Ascorbate and aldarate metabolism
1. 2-Dehydro-3-deoxy-L-arabinonate hydro-lyase (2DDPENTHL), EC 4.2.1.43
   2-Dehydro-3-deoxy-L-pentonate -> 2,5-Dioxopentanoate + H2O  (cytoplasm)
   Genes: AYS25_RS01520 or WP_000659849.1
2. L-Gulono-1,4-lactone lactonohydrolase (LGCN14LACH)
   L-gulono-1,4-lactone + H2O <-> L-gulonate + H+  (cytoplasm)
   Genes: WP_000173948.1

Benzoate degradation
1. 4-oxalocrotonate tautomerase (2HMCOXT), EC 5.3.2.6
   2-Hydroxymuconate <-> 4-Oxalocrotonate  (cytoplasm)
   Genes: AYS25_RS05385

Butanoate metabolism
1. 2-hydroxyglutarate dehydrogenase (2HYDOGDH), EC 1.1.99.2
   2-Oxoglutarate + H+ + NADH <-> 2-hydroxyglutarate + NAD+  (cytoplasm)
   Genes: WP_000285082.1

Zeatin biosynthesis
1. 2-Isopentenyl-diphosphate:ATP delta2-isopentenyltransferase (2IPDPIPT)
   ATP + Dimethylallyl diphosphate + H+ <-> Isopentenyladenosine-5-triphosphate + Diphosphate  (cytoplasm)
   Genes: AYS25_RS06535 or WP_000636111.1
2. 2-Isopentenyl-diphosphate:ADP delta2-isopentenyltransferase (IPDPIPT)
   ADP + Dimethylallyl diphosphate + H+ <-> Isopnetenyladenosine-5-diphosphate + Diphosphate  (cytoplasm)
   Genes: AYS25_RS06535 or WP_000636111.1

Carbon fixation pathways in prokaryotes
1. 3-Hydroxypropionyl-CoA hydro-lyase (3HPCOAHL)
   3-hydroxypropanoyl-CoA(4-) <-> H2O + acryloyl-CoA(4-)  (cytoplasm)
   Genes: WP_001124013.1 or AYS25_RS04280

Aminobenzoate degradation
1. 4 hydroxybenzoate carboxy lyase phenol forming (4HBZCL)
   4-hydroxybenzoate + H+ <-> CO2 + Phenol  (cytoplasm)
   Genes: WP_000226213.1
2. Acylamide aminohydrolase (BZAMAH), EC 3.5.1.4
   Benzamide + H2O -> benzoate + Ammonium  (cytoplasm)
   Genes: AYS25_RS02775

Plant polysaccharide degradation
1. UDP-apiose:apigenin 7-O-beta-D-glucoside 2-O-beta-D-apiofuranosyltransferase (ABGAFT)
   Apigenin 7-O-beta-D-glucoside + UDP-apiose <-> Apigenin 7-O-[beta-D-apiosyl-(1->2)-beta-D-glucoside] + H+ + UDP  (cytoplasm)
   Genes: AYS25_RS02710

Steroid metabolism
1. Acetyl-CoA:cortisol O-acetyltransferase (ACCOACORAT)
   Acetyl-CoA + cortisol <-> CoA + Hydrocortisone acetate  (cytoplasm)
   Genes: WP_000886350.1

Nucleotide salvage pathway
1. Adenine Phosphoribosyltransferase (ADPT), EC 2.4.2.7, 2.4.2.8
   Adenine + 5-Phospho-alpha-D-ribose 1-diphosphate -> AMP + Diphosphate  (cytoplasm)
   Genes: AYS25_RS04035 or WP_001006141.1
2. Guanine Phosphoribosyltransferase (GUAPRT), EC 2.4.2.22, 2.4.2.7, 2.4.2.8
   Guanine + 5-Phospho-alpha-D-ribose 1-diphosphate -> GMP + Diphosphate  (cytoplasm)
   Genes: AYS25_RS00280

Atrazine degradation
1. biuret amidohydrolase (BUAMDH)
   Biuret + H2O <-> Allophanate + Ammonium  (cytoplasm)
   Genes: WP_001185851.1 or AYS25_RS04730
2. Biuret amidohydrolase (BURTADH)
   Biuret + H2O + H+ <-> CO2 + Ammonium + Urea  (cytoplasm)
   Genes: WP_001185851.1 or AYS25_RS04730

Transport, extracellular
1. Benzamide diffusion extracellular to periplasm (BZAMtex)
   Benzamide [extracellular] <-> Benzamide [periplasm]

C5-branched dibasic acid metabolism
1. (3S)-citryl-CoA oxaloacetate-lyase (acetyl-CoA-forming) (CCOAOAAL)
   (3S)-Citryl-CoA <-> Acetyl-CoA + H+ + Oxaloacetate  (cytoplasm)
   Genes: WP_000208835.1 or AYS25_RS02770

Oxidative phosphorylation
1. Cytochrome c peroxidase (CCP), EC 1.11.1.5
   2 Ferrocytochrome C + Hydrogen peroxide + 2 H+ -> 2 Ferricytochrome c + 2 H2O  (cytoplasm)
   Genes: WP_000881237.1
2. Inorganic Diphosphatase (PPA), EC 3.6.1.1
   H2O + Diphosphate -> H+ + 2 phosphate  (cytoplasm)
   Genes: WP_001047374.1 or AYS25_RS04550

Squalene and cholesterol synthesis
1. Diphosphomevalonate Decarboxylase, Cytosol (DPMVDc)
   (R)-5-Diphosphomevalonate + ATP -> ADP + CO2 + Isopentenyl diphosphate + phosphate  (cytoplasm)
   Genes: WP_001878815.1
2. (2E,6E)-farnesyl-diphosphate diphosphate-lyase(alpha-farnesene-forming) (FDPDPL)
   Farnesyl diphosphate <-> alpha-Farnesene + Diphosphate  (cytoplasm)
   Genes: WP_001094002.1 or AYS25_RS00600

tRNA Charging
1. glutamyl-tRNA reductase (GLUTRR), EC 1.2.1.70
   L-Glutamyl-tRNA(Glu) + H+ + NADPH -> L-Glutamate 1-semialdehyde + NADP+ + tRNA (Glu)  (cytoplasm)
   Genes: AYS25_RS02500 or WP_000418319.1
2. Glutamyl-tRNA synthetase (GLUTRS), EC 6.1.1.17
   ATP + L-glutamate + tRNA (Glu) -> AMP + L-Glutamyl-tRNA(Glu) + Diphosphate  (cytoplasm)
   Genes: AYS25_RS03545

Glyoxylate and dicarboxylate metabolism
1. Glycolate oxidase (GLYCTO1), EC 1.1.3.15
   glycolate + O2 -> glyoxylate + Hydrogen peroxide  (cytoplasm)
   Genes: AYS25_RS03705
2. (S)-2-Hydroxy-acid:oxygen 2-oxidoreductase (HAOR)
   O2 + (S)-2-Hydroxy acid <-> 2-Oxocarboxylate + Hydrogen peroxide  (cytoplasm)
   Genes: AYS25_RS03705

Geraniol degradation
1. geranial:NAD+ oxidoreductase (GRNLOR)
   H2O + NAD+ + trans-Citral <-> Geranic acid + 2 H+ + NADH  (cytoplasm)
   Genes: WP_000860889.1 or AYS25_RS06305

Sphingolipid metabolism
1. Sphingomyelin Phosphodiesterase (HMR_0795), EC 3.1.4.12
   H2O + sphingomyelin betaine -> choline phosphate(1-) + N-acylsphingosine + H+  (cytoplasm)
   Genes: WP_001228576.1 or AYS25_RS01850

Selenoamino acid metabolism
1. Cystathionine Gamma-Lyase (HMR_7137), EC 4.4.1.1
   H2O + selenomethionine <-> 2-Oxobutanoate + Methaneselenol + Ammonium  (cytoplasm)
   Genes: 992038.3.397.peg
2. Selanocystathionine Beta-Synthase (SELCYSTS), EC 4.2.1.22
   Selenohomocysteine + L-serine -> H2O + Selenocystathionine  (cytoplasm)
   Genes: AYS25_RS01865

Histidine metabolism
1. iad[c] amidohydrolase (INHINDH), EC 3.5.1.4
   H2O + Indole-3-acetamide -> indole-3-acetate + Ammonium  (cytoplasm)
   Genes: AYS25_RS02775
2. Imidazolonepropionase (IZPN), EC 3.5.2.7
   4-Imidazolone-5-propanoate + H2O -> N-Formimidoyl-L-glutamate + H+  (cytoplasm)
   Genes: WP_000604411.1 or AYS25_RS07280

Taurine and hypotaurine metabolism
1. 3-Sulfoalanine Carboxy-Lyase (LCYSTCBOXL), EC 4.1.1.15, 4.1.1.29
   L-cysteate(1-) + H+ -> CO2 + Taurine  (cytoplasm)
   Genes: WP_001158541.1 or AYS25_RS00885
2. L-arginine:taurine amidinotransferase (TAUAT)
   L-arginine + Taurine <-> Ornithine + Taurocyamine  (cytoplasm)
   Genes: WP_001155109.1 or AYS25_RS07510

Histone phosphorylation
1. [Protein]-L-serine epimerase (LSERE)
   Protein serine <-> [Protein]-D-serine  (cytoplasm)
   Genes: AYS25_RS03925 or WP_000690293.1
2. ATP:protein-L-histidine N(pi)-phosphotransferase (PHPT)
   ATP + Protein histidine -> ADP + H+ + Protein N-pros-phosphohistidine  (cytoplasm)
   Genes: WP_000404801.1 or AYS25_RS05290

Limonene and pinene degradation
1. cis-2-Methyl-5-isopropylhexa-2,5-dienal dehydrogenase (MIPHDDH)
   cis-2-Methyl-5-isopropylhexa-2,5-dienal + H2O + NAD+ <-> cis-2-Methyl-5-isopropylhexa-2,5-dienoic acid + 2 H+ + NADH  (cytoplasm)
   Genes: WP_000860889.1 or AYS25_RS06305
2. trans-2-Methyl-5-isopropylhexa-2,5-dienal dehydrogenase (TMIPHDH)
   H2O + NAD+ + trans-2-Methyl-5-isopropylhexa-2,5-dienal <-> 2 H+ + NADH + trans-2-Methyl-5-isopropylhexa-2,5-dienoic acid  (cytoplasm)
   Genes: AYS25_RS06305 or WP_000860889.1

Naphthalene degradation
1. Spore photoproduct lyase (EC 4.1.99.-) (NP2MSUCCS)
   2-Methylnaphthalene + Fumarate -> Naphthyl-2-methyl-succinic acid  (cytoplasm)
   Genes: WP_000603416.1

Cyanoamino acid metabolism
1. (Z)-phenylacetaldehyde-oxime hydro-lyase (PACALDOHL)
   (Z)-Phenylacetaldehyde oxime <-> Benzyl cyanide + H2O  (cytoplasm)
   Genes: WP_000917962.1 or AYS25_RS05465

Starch and sucrose metabolism
1. Sucrose:sucrose 1F-beta-D-fructosyltransferase (S1FBFRCTSLT)
   2 Sucrose <-> 1F-beta-D-Fructosylsucrose + D-glucose  (cytoplasm)
   Genes: WP_000559391.1

Isoquinoline alkaloid biosynthesis
1. S-Adenosyl-L-methionine:unsaturated-phospholipid methyltransferase (SALMMT)
   S-Adenosyl-L-methionine + Phospholipid olefinic fatty acid <-> S-Adenosyl-L-homocysteine + H+ + Phospholipid methylene fatty acid  (cytoplasm)
   Genes: AYS25_RS07570

Others
1. Peptide-methionine thioredoxin-disulfide S-oxidoreductase (TRDOXOX)
   H2O + Peptide-L-methionine + Oxidized thioredoxin <-> Peptide-L-methionine (R)-S-oxide + Reduced thioredoxin  (cytoplasm)
   Genes: AYS25_RS02425 or WP_000866636.1

Unassigned
1. Isocitrate:NADP+ Oxidoreductase (Decarboxylating) Ec:1.1.1.42 (r0422)
   Isocitrate + NADP+ <-> oxalatosuccinate(3-) + H+ + NADPH  (cytoplasm)
   Genes: AYS25_RS01440
2. Oxalosuccinate:NADP+ Oxidoreductase (Decarboxylating) Ec:1.1.1.42 (r0082)
   oxalatosuccinate(3-) + H+ -> 2-Oxoglutarate + CO2  (cytoplasm)
   Genes: AYS25_RS01440

Bile acid synthesis
1. Alcohol Dehydrogenase Bile Acid Biosynthesis (r0739)
   NAD+ + 5beta-cholestane-3alpha,7alpha,26-triol <-> H+ + NADH + 3alpha,7alpha-dihydroxy-5beta-cholestan-26-al  (cytoplasm)
   Genes: AYS25_RS07270 or AYS25_RS04260